De Novo Triacylglycerol Biosynthesis TG(24:0/20:0/20:2(11Z,14Z)) (SMP0036991, PW037893)

Organism: Homo sapiens
Category: Metabolic

Steps
1. NADH + Dihydroxyacetone phosphate + Hydrogen Ion => NAD + Glycerol 3-phosphate; enzyme: Glycerol-3-phosphate dehydrogenase [NAD(+)], cytoplasmic (GPD1)
2. Tetracosanoyl-CoA + Glycerol 3-phosphate => Coenzyme A + LPA(24:0/0:0); enzyme: Glycerol-3-phosphate acyltransferase 1, mitochondrial (GPAM)
3. Eicosanoyl-CoA + LPA(24:0/0:0) => Coenzyme A + PA(24:0/20:0); enzyme: 1-acyl-sn-glycerol-3-phosphate acyltransferase alpha (AGPAT1)
4. Water + PA(24:0/20:0) => DG(24:0/20:0/0:0) + Phosphate; enzyme: Phosphatidate phosphatase LPIN1 (LPIN1)
5. Eicosadienoyl-CoA + DG(24:0/20:0/0:0) => Coenzyme A + TG(24:0/20:0/20:2(11Z,14Z)); enzyme: Diacylglycerol O-acyltransferase 1 (DGAT1)

Linked pathways
Glycolysis via Dihydroxyacetone phosphate

Proteins
Glycerol-3-phosphate acyltransferase 1, mitochondrial (GPAM, Q9HCL2); Glycerol-3-phosphate dehydrogenase [NAD(+)], cytoplasmic (GPD1, P21695); 1-acyl-sn-glycerol-3-phosphate acyltransferase alpha (AGPAT1, Q99943); Diacylglycerol O-acyltransferase 1 (DGAT1, O75907); Phosphatidate phosphatase LPIN1 (LPIN1, Q14693)

Metabolites
Coenzyme A; DG(24:0/20:0/0:0); Dihydroxyacetone phosphate; Eicosadienoyl-CoA; Eicosanoyl-CoA; Glycerol 3-phosphate; Hydrogen Ion; LPA(24:0/0:0); NAD; NADH; PA(24:0/20:0); Phosphate; TG(24:0/20:0/20:2(11Z,14Z)); Tetracosanoyl-CoA; Water

Summary
A triglyceride (TG, triacylglycerol, TAG, or triacylglyceride) is an ester derived from glycerol and three fatty acids. Triglycerides are the main constituents of body fat in humans and other animals, as well as vegetable fat. They are also present in the blood to enable the bidirectional transference of adipose fat and blood glucose from the liver, and are a major component of human skin oils. (Wikipedia) De novo biosynthesis of triglycerides is also known as the phosphatidic acid pathway, and it is mainly associated with the liver and adipose tissue. All membrane-localized enzymes are coloured dark green in the image. First, dihydroxyacetone phosphate (or glycerone phosphate) from glycolysis is used by the cytosolic enzyme glycerol-3-phosphate dehydrogenase [NAD(+)] to synthesize sn-glycerol 3-phosphate. Second, the mitochondrial outer membrane enzyme glycerol-3-phosphate acyltransferase esterifies an acyl-group to the sn-1 position of sn-glycerol 3-phosphate to form 1-acyl-sn-glycerol 3-phosphate (lysophosphatidic acid or LPA). The next three steps are localized to the endoplasmic reticulum membrane. The enzyme 1-acyl-sn-glycerol-3-phosphate acyltransferase converts LPA into phosphatidic acid (1,2-diacyl-sn-glycerol 3-phosphate) by esterifying an acyl-group to the sn-2 position of the glycerol backbone. Next, magnesium-dependent phosphatidate phosphatase catalyzes the conversion of phosphatidic acid into diacylglycerol. Last, the enzyme diacylglycerol O-acyltransferase synthesizes triacylglycerol from diacylglycerol and a fatty acyl-CoA.

References
PMID 18238778, PMID 21873652, PMID 16214399, PMID 8944226, PMID 24549054, PMID 7772607, PMID 14702039, PMID 17974005